One subsystem of Lactobacillus salivarius strain An128 (Tjmoutinho/Lactobacillus), a genome-scale metabolic model of Ligilactobacillus salivarius: 15 reactions and 18 genes.
The model file names no subsystems; reactions are grouped by the subsystem or pathway that their identifiers have in BiGG, VMH, KEGG or MetaCyc, so a group may be only a fragment of its pathway.

reaction | equation | compartment | EC | gene rule | PMID
N-Acetylneuraminate pyruvate-lyase (N-acetyl-D-mannosamine-forming) | Neu5Ac ⇌ Pyruvate + N-Acetyl-D-mannosamine | cytosol | 2.7.1.59, 4.1.3.3, 4.2.1.66 | 1624__SBML_DOTMSBML_DOT__peg_._265 or 1624__SBML_DOTMSBML_DOT__peg_._265 | -
ATP:N-acyl-D-mannosamine 6-phosphotransferase | ATP + N-Acetyl-D-mannosamine ⇌ ADP + H+ + N-Acetylmannosamine 6-phosphate | cytosol | 2.7.1.60 | 1624__SBML_DOTMSBML_DOT__peg_._263 | -
N-Acetyl-D-glucosamine 6-phosphate 2-epimerase | N-Acetyl-D-glucosamine 6-phosphate ⇌ N-Acetylmannosamine 6-phosphate | cytosol | 5.1.3.9 | 1624__SBML_DOTMSBML_DOT__peg_._266 | -
CDP-3,6-dideoxy-D-glucose 2-epimerase | CDPparatose ⇌ CDPtyvelose | cytosol | 5.1.3.10 | 1624__SBML_DOTMSBML_DOT__peg_._337 | -
N-Acetyl-D-glucosamine-6-phosphate amidohydrolase | H2O + N-Acetyl-D-glucosamine 6-phosphate ⇌ Acetate + D-Glucosamine phosphate | cytosol | 3.5.1.25 | 1624__SBML_DOTMSBML_DOT__peg_._1350 | -
D-glucosamine-6-phosphate aminohydrolase (ketol isomerizing) | H2O + D-Glucosamine phosphate → NH3 + D-fructose-6-phosphate | cytosol | 3.5.99.6 | 1624__SBML_DOTMSBML_DOT__peg_._1349 | -
D-Glucosamine 1-phosphate 1,6-phosphomutase | D-Glucosamine1-phosphate ⇌ D-Glucosamine phosphate | cytosol | 5.4.2.10 | 1624__SBML_DOTMSBML_DOT__peg_._1408 or 1624__SBML_DOTMSBML_DOT__peg_._1440 | -
UDP-N-acetylmuramate:NADP+ oxidoreductase | NADP + UDP-MurNAc ⇌ NADPH + H+ + UDP-N-acetylglucosamine enolpyruvate | cytosol | 1.1.1.158, 1.3.1.98 | 1624__SBML_DOTMSBML_DOT__peg_._1412 | -
Phosphoenolpyruvate:UDP-N-acetyl-D-glucosamine 1-carboxyvinyl-transferase | UDP-N-acetylglucosamine + Phosphoenolpyruvate ⇌ Phosphate + UDP-N-acetylglucosamine enolpyruvate | cytosol | 2.5.1.7 | 1624__SBML_DOTMSBML_DOT__peg_._511 or 1624__SBML_DOTMSBML_DOT__peg_._741 | -
Acetyl-CoA:D-glucosamine-1-phosphate N-acetyltransferase | Acetyl-CoA + D-Glucosamine1-phosphate → CoA + H+ + N-Acetyl-D-glucosamine1-phosphate | cytosol | 2.3.1.157 | 1624__SBML_DOTMSBML_DOT__peg_._482 and 1624__SBML_DOTMSBML_DOT__peg_._482 | -
UTP:N-acetyl-alpha-D-glucosamine-1-phosphate uridylyltransferase | UTP + N-Acetyl-D-glucosamine1-phosphate ⇌ PPi + UDP-N-acetylglucosamine | cytosol | 2.7.7.23 | (1624__SBML_DOTMSBML_DOT__peg_._482 and 1624__SBML_DOTMSBML_DOT__peg_._482) or 1624__SBML_DOTMSBML_DOT__peg_._355 | -
UDP-N-acetyl-D-glucosamine 2-epimerase | H2O + UDP-N-acetylglucosamine → UDP + N-Acetyl-D-mannosamine | cytosol | 3.2.1.183, 5.1.3.14 | 1624__SBML_DOTMSBML_DOT__peg_._337 | -
UDP-N-acetyl-D-glucosamine 4-epimerase | UDP-N-acetylglucosamine ⇌ UDP-N-acetyl-D-galactosamine | cytosol | 5.1.3.2, 5.1.3.7 | 1624__SBML_DOTMSBML_DOT__peg_._1388 or 1624__SBML_DOTMSBML_DOT__peg_._645 or 1624__SBML_DOTMSBML_DOT__peg_._957 or 1624__SBML_DOTMSBML_DOT__peg_._958 | -
UDP-N-acetyl-D-glucosamine 2-epimerase | UDP-N-acetylglucosamine ⇌ UDP-N-acetyl-D-mannosamine | cytosol | 5.1.3.14 | 1624__SBML_DOTMSBML_DOT__peg_._337 | -
ATP:D-galacturonate 1-phosphotransferase | ATP + D-Galacturonate ⇌ ADP + H+ + D-Galacturonate 1-phosphate | cytosol | 2.7.1.44 | 1624__SBML_DOTMSBML_DOT__peg_._1540 | -

Subsystem: Amino sugar and nucleotide sugar metabolism